# Flagellar assembly - Streptococcus pyogenes MGAS1882 (serotype M59)
KEGG pathway stx02040
Organism: Streptococcus pyogenes MGAS1882 (serotype M59) (Prokaryotes > Bacteria > Bacilli > Streptococcus)
Derived from the reference map by orthology, which does not show that the pathway is active here.
Only part of this genome's gene assignments is listed here.
Class: Cellular Processes > Cell motility

## Genes
  atmA (MGAS1882_0298): cysteine ABC transport system substrate-binding lipoprotein AtmA [K02424]
  MGAS1882_0727: ABC transport system substrate-binding lipoprotein [K02424]
  rpoD (MGAS1882_0624): RNA polymerase primary sigma factor [K03086]
